One subsystem of Lactobacillus amylolyticus DSM 11664 (Tjmoutinho/Lactobacillus), a genome-scale metabolic model of Lactobacillus amylolyticus DSM 11664: 12 reactions and 9 genes.
The model file names no subsystems; reactions are grouped by the subsystem or pathway that their identifiers have in BiGG, VMH, KEGG or MetaCyc, so a group may be only a fragment of its pathway.

1. CDP-3,6-dideoxy-D-glucose 2-epimerase, EC 5.1.3.10
   CDPparatose <=> CDPtyvelose  (cytosol)
   Genes: 585524_._9_._peg_._683

2. N-Acetyl-D-glucosamine-6-phosphate amidohydrolase, EC 3.5.1.25
   H2O + N-Acetyl-D-glucosamine 6-phosphate <=> Acetate + D-Glucosamine phosphate  (cytosol)
   Genes: 585524_._9_._peg_._1656

3. D-glucosamine-6-phosphate aminohydrolase (ketol isomerizing), EC 3.5.99.6
   H2O + D-Glucosamine phosphate => NH3 + D-fructose-6-phosphate  (cytosol)
   Genes: 585524_._9_._peg_._565

4. D-Glucosamine 1-phosphate 1,6-phosphomutase, EC 5.4.2.10
   D-Glucosamine1-phosphate <=> D-Glucosamine phosphate  (cytosol)
   Genes: 585524_._9_._peg_._538

5. UDP-N-acetylmuramate:NADP+ oxidoreductase, EC 1.1.1.158, 1.3.1.98
   NADP + UDP-MurNAc <=> NADPH + H+ + UDP-N-acetylglucosamine enolpyruvate  (cytosol)
   Genes: 585524_._9_._peg_._531

6. Phosphoenolpyruvate:UDP-N-acetyl-D-glucosamine 1-carboxyvinyl-transferase, EC 2.5.1.7
   UDP-N-acetylglucosamine + Phosphoenolpyruvate <=> Phosphate + UDP-N-acetylglucosamine enolpyruvate  (cytosol)
   Genes: 585524_._9_._peg_._27

7. Acetyl-CoA:D-glucosamine-1-phosphate N-acetyltransferase, EC 2.3.1.157
   Acetyl-CoA + D-Glucosamine1-phosphate => CoA + H+ + N-Acetyl-D-glucosamine1-phosphate  (cytosol)
   Genes: 585524_._9_._peg_._17 and 585524_._9_._peg_._17

8. UTP:N-acetyl-alpha-D-glucosamine-1-phosphate uridylyltransferase, EC 2.7.7.23
   UTP + N-Acetyl-D-glucosamine1-phosphate <=> PPi + UDP-N-acetylglucosamine  (cytosol)
   Genes: 585524_._9_._peg_._17 and 585524_._9_._peg_._17

9. UDP-N-acetyl-D-glucosamine 2-epimerase, EC 3.2.1.183, 5.1.3.14
   H2O + UDP-N-acetylglucosamine => UDP + N-Acetyl-D-mannosamine  (cytosol)
   Genes: 585524_._9_._peg_._683

10. UDP-N-acetyl-D-glucosamine 4-epimerase, EC 5.1.3.2, 5.1.3.7
   UDP-N-acetylglucosamine <=> UDP-N-acetyl-D-galactosamine  (cytosol)
   Genes: 585524_._9_._peg_._1004

11. UDP-N-acetyl-D-glucosamine 2-epimerase, EC 5.1.3.14
   UDP-N-acetylglucosamine <=> UDP-N-acetyl-D-mannosamine  (cytosol)
   Genes: 585524_._9_._peg_._683

12. ATP:D-galacturonate 1-phosphotransferase, EC 2.7.1.44
   ATP + D-Galacturonate <=> ADP + H+ + D-Galacturonate 1-phosphate  (cytosol)
   Genes: 585524_._9_._peg_._650

Genes: 585524_._9_._peg_._683, 585524_._9_._peg_._1004, 585524_._9_._peg_._1656, 585524_._9_._peg_._565, 585524_._9_._peg_._531, 585524_._9_._peg_._27, 585524_._9_._peg_._17, 585524_._9_._peg_._650, 585524_._9_._peg_._538

Subsystem: Amino sugar and nucleotide sugar metabolism